Gut microbiome atlas model msp_1628, a genome-scale metabolic model of Lachnoclostridium sp. An118 (metagenomic species pangenome msp_1628): subsystems with one or two reactions
The model file names no subsystems; reactions are grouped by the subsystem or pathway that their identifiers have in BiGG, VMH, KEGG or MetaCyc, so a group may be only a fragment of its pathway.

(aminomethyl)phosphonate degradation
1. Pyrophosphate phosphohydrolase (rxn00001), EC 3.6.1.1
   H2O + PPi → 2 Phosphate + 2 H+  (cytosol)

Riboflavin metabolism
1. ATP:riboflavin 5'-phosphotransferase (rxn00392), EC 2.7.1.26
   ATP + Riboflavin → ADP + FMN  (cytosol)
2. ATP:FMN adenylyltransferase (rxn00122), EC 2.7.7.2
   ATP + FMN → PPi + FAD  (cytosol)

pyruvate fermentation to acetate and lactate I
1. pyruvate:NAD+ 2-oxidoreductase (CoA-acetylating) (rxn00154), EC 1.2.4.1, 1.8.1.4, 2.3.1.12, 1.2.1.51
   NAD + CoA + Pyruvate → NADH + CO2 + Acetyl-CoA  (cytosol)

superoxide radicals degradation
1. Superoxide:superoxide oxidoreductase (rxn00206), EC 1.15.1.1
   2 O2- → O2 + H2O2  (cytosol)

glucose and glucose-1-phosphate degradation
1. D-Glucose-1-phosphate phosphohydrolase (rxn00221), EC 3.1.3.10
   H2O + Glucose-1-phosphate → Phosphate + D-Glucose + H+  (cytosol)

D-Alanine metabolism
1. L-Alanine racemase (rxn00283), EC 5.1.1.1
   L-Alanine ⇌ D-Alanine  (cytosol)
2. D-AlanineD-Alanine ligase (ADP-forming) (rxn00851), EC 6.3.2.4
   ATP + 2 D-Alanine → ADP + Phosphate + H+ + Ala-Ala  (cytosol)

Synthesis and degradation of ketone bodies
1. (S)-3-Hydroxy-3-methylglutaryl-CoA acetoacetate-lyase (rxn00991), EC 4.1.3.4
   HMG-CoA ⇌ Acetyl-CoA + Acetoacetate  (cytosol)
2. Succinyl-CoA:3-oxo-acid CoA-transferase (rxn00290), EC 2.8.3.5
   Succinyl-CoA + Acetoacetate ⇌ Succinate + Acetoacetyl-CoA  (cytosol)

Sulfur metabolism
1. 3'-Phospho-5'-adenylyl sulfate 3'(2')-phosphohydrolase (rxn00360), EC 3.1.3.7
   H2O + 3-phosphoadenylylsulfate → Phosphate + H+ + APS  (cytosol)
2. Sulfite:oxygen oxidoreductase (rxn00383), EC 1.8.3.1
   H2O + O2 + Sulfite → H2O2 + Sulfate + H+  (cytosol)

S-methyl-5-thio-alpha-D-ribose 1-phosphate degradation II
1. O-Acetyl-L-homoserine acetate-lyase (adding methanethiol) (rxn00453), EC 2.5.1.49, 4.2.99.10
   MTTL + O-Acetyl-L-homoserine → Acetate + L-Methionine + H+  (cytosol)

Ubiquinone and other terpenoid-quinone biosynthesis
1. L-Tyrosine:2-oxoglutarate aminotransferase (rxn00527), EC 2.6.1.1, 2.6.1.1, 2.6.1.9, 2.6.1.5, 2.6.1.57, 2.6.1.9
   2-Oxoglutarate + L-Tyrosine ⇌ L-Glutamate + p-hydroxyphenylpyruvate  (cytosol)

Phosphonate and phosphinate metabolism
1. (2-Aminoethyl)phosphonate:pyruvate aminotransferase (rxn02900), EC 2.6.1.37
   Pyruvate + Ciliatine ⇌ L-Alanine + Phosphonoacetaldehyde  (cytosol)
2. 2-Phosphonoacetaldehyde phosphonohydrolase (rxn00537), EC 3.11.1.1
   H2O + Phosphonoacetaldehyde → Phosphate + Acetaldehyde  (cytosol)

Folate biosynthesis
1. Tetrahydrofolate:L-glutamate gamma-ligase (ADP-forming) (rxn00689), EC 6.3.2.17
   ATP + L-Glutamate + Tetrahydrofolate → ADP + Phosphate + H+ + THF-L-glutamate  (cytosol)
2. 7,8-dihydropteroate:L-glutamate ligase (ADP-forming) (rxn01603), EC 6.3.2.12, 6.3.2.17
   ATP + L-Glutamate + Dihydropteroate → ADP + Phosphate + H+ + Dihydrofolate  (cytosol)

glycerol degradation V
1. Phosphoenolpyruvate:glycerone phosphotransferase (rxn00745), EC 2.7.1.121
   Phosphoenolpyruvate + Glycerone → Pyruvate + Glycerone-phosphate  (cytosol)

Carbon fixation in photosynthetic organisms
1. D-Fructose 6-phosphate:D-glyceraldehyde-3-phosphate glycolaldehyde (rxn00785), EC 2.2.1.1
   D-fructose-6-phosphate + Glyceraldehyde3-phosphate ⇌ D-Xylulose5-phosphate + D-Erythrose4-phosphate  (cytosol)
2. Sedoheptulose 1,7-bisphosphate D-glyceraldehyde-3-phosphate-lyase (rxn01334), EC 4.1.2.13
   Sedoheptulose 1,7-bisphosphate ⇌ Glycerone-phosphate + D-Erythrose4-phosphate  (cytosol)

Biotin metabolism
1. Biotin:CoA ligase (AMP-forming) (rxn00792), EC 6.2.1.11, 6.3.4.9, 6.3.4.10, 6.3.4.11, 6.3.4.15
   PPi + Biotinyl-5-AMP → ATP + H+ + BIOT  (cytosol)
2. Biotinyl-5'-AMP:apo-[carboxylase] ligase (AMP-forming) (rxn06864), EC 6.3.4.9, 6.3.4.10, 6.3.4.11, 6.3.4.15
   Biotinyl-5-AMP + Apo-[carboxylase] → AMP + Holo-[carboxylase]  (cytosol)

Inositol phosphate metabolism
1. myo-Inositol 1-phosphate phosphahydrolase (rxn00881), EC 3.1.3.25
   H2O + Inositol 1-phosphate → Phosphate + H+ + L-Inositol  (cytosol)
2. myo-Inositol 4-phosphate phosphahydrolase (rxn00882), EC 3.1.3.25
   H2O + Inositol 4-phosphate → Phosphate + H+ + L-Inositol  (cytosol)

Streptomycin biosynthesis
1. 1D-myo-Inositol 3-phosphate phosphahydrolase (rxn00883), EC 3.1.3.25
   H2O + Inositol 3-phosphate → Phosphate + H+ + L-Inositol  (cytosol)

Nitrogen metabolism
1. ATP:carbamate phosphotransferase (rxn01016), EC 2.7.2.2
   ADP + Carbamoylphosphate → ATP + H+ + Carbamate  (cytosol)

sedoheptulose bisphosphate bypass
1. ATP:Sedoheptulose 7-phosphate 1-phosphotransferase (rxn01343), EC 2.7.1.11
   ATP + Sedoheptulose7-phosphate → ADP + Sedoheptulose 1,7-bisphosphate  (cytosol)

L-lysine biosynthesis I
1. L-Aspartate-4-semialdehyde hydro-lyase (adding pyruvate and (rxn01644), EC 4.2.1.52
   Pyruvate + L-Aspartate4-semialdehyde → 2 H2O + H+ + Dihydrodipicolinate  (cytosol)

Cyanoamino acid metabolism
1. amygdalin beta-glucosidase (rxn02139), EC 3.2.1.117
   H2O + (R)-Amygdalin → D-Glucose + (R)-Prunasin  (cytosol)
2. (R)-Prunasin beta-D-glucohydrolase (rxn01860), EC 3.2.1.118
   H2O + (R)-Prunasin → D-Glucose + Mandelonitrile  (cytosol)

Tyrosine metabolism
1. 4-Hydroxyphenylacetate:CoA ligase (AMP-forming) (rxn01946), EC 6.2.1.30, 6.2.1.-
   ATP + CoA + H+ + 4-Hydroxyphenylacetate → PPi + AMP + 4-Hydroxyphenylacetyl-CoA  (cytosol)
2. 3,4-Dihydroxyphenylethyleneglycol:NAD+ oxidoreductase (rxn03333), EC 1.1.1.1
   NADH + H+ + 3,4-Dihydroxymandelaldehyde → NAD + 3,4-Dihydroxyphenylethyleneglycol  (cytosol)

Lipopolysaccharide biosynthesis
1. CTP:3-deoxy-D-manno-octulosonate cytidylyltransferase (rxn02405), EC 2.7.7.38
   CTP + KDO → PPi + CMP-KDO  (cytosol)

superpathway of seleno-compound metabolism
1. O3-Acetyl-L-serine acetate-lyase (adding hydrogen sulfide) (rxn02571), EC 2.5.1.47
   O-Acetyl-L-serine + Selenide ⇌ Acetate + H+ + Selenocysteine  (cytosol)

D-Arginine and D-ornithine metabolism
1. D-threo-2,4-diaminopentanoate:NADP+ oxidoreductase(phosphorylating) (rxn02931), EC 1.2.1.12, 1.4.1.12
   H2O + NADP + 2,4-Diaminopentanoate ⇌ NADPH + NH3 + H+ + 2-Amino-4-oxopentanoate  (cytosol)

lactose degradation II
1. 3-Ketolactose galactohydrolase (rxn03273), EC 3.2.1.23
   H2O + 3-Ketolactose → beta-D-Glucose + 3-Keto-beta-D-galactose  (cytosol)

Phenylpropanoid biosynthesis
1. beta-D-Glucosyl-2-coumarinate glucohydrolase (rxn03402), EC 3.2.1.21
   H2O + beta-D-Glucosyl-2-coumarinate → D-Glucose + 2-Coumarinate  (cytosol)

Styrene degradation
1. rxn03798, EC 2.8.3.1
   Acetate + Lactoyl-CoA ⇌ Acetyl-CoA + L-Lactate  (cytosol)

Butirosin and neomycin biosynthesis
1. FMNH2:NAD+ oxidoreductase (rxn03974), EC 1.5.1.29
   NADH + FMN + H+ → NAD + FMNH2  (cytosol)
2. FMNH2:NADP+ oxidoreductase (rxn03975), EC 1.5.1.29
   NADPH + FMN + H+ → NADP + FMNH2  (cytosol)

Biosynthesis of ansamycins
1. sedoheptulose-7-phosphate:D-glyceraldehyde-3-phosphate (rxn04443), EC 2.2.1.1
   ribose-5-phosphate + Aminofructose 6-phosphate → Sedoheptulose7-phosphate + Iminoerythrose 4-phosphate  (cytosol)

Naphthalene degradation
1. alcohol:NAD+ oxidoreductase (rxn04726), EC 1.1.1.1
   NADH + H+ + 1-Naphthaldehyde → NAD + 1-Naphthalenemethanol  (cytosol)
2. alcohol:NAD+ oxidoreductase (rxn04736), EC 1.1.1.1
   NADH + H+ + 2-Naphthaldehyde → NAD + (2-Naphthyl)methanol  (cytosol)

Metabolism of xenobiotics by cytochrome P450
1. 1,2-Dihydronaphthalene-1,2-diol dehydrogenase (rxn04822), EC 1.3.1.20
   NADP + 1,2-Dihydronaphthalene-1,2-diol → NADPH + H+ + 1,2-Naphthalenediol  (cytosol)

long-chain fatty acid activation
1. fatty-acid--CoA ligase (tetradecanoate) (rxn05736), EC 6.2.1.3
   ATP + CoA + H+ + Myristic acid → PPi + AMP + Myristoyl-CoA  (cytosol)

Fatty Acid Degradation
1. primary_alcohol:NAD+ oxidoreductase (rxn05871), EC 1.1.1.1, 1.1.1.71
   NADH + H+ + RCHO → NAD + 1-Alcohol  (cytosol)
2. Rubredoxin:NAD+ oxidoreductase (rxn06071), EC 1.18.1.1, 1.18.1.4
   NAD + Reduced rubredoxin ⇌ NADH + H+ + Oxidized rubredoxin  (cytosol)

Ether lipid metabolism
1. Acetyl-CoA:1-alkyl-sn-glycero-3-phosphate 2-O-acetyltransferase (rxn06664), EC 2.3.1.51
   Acyl-CoA + 1-Alkyl-sn-glycero-3-phosphate → CoA + 2-Acyl-1-alkyl-sn-glycero-3-phosphate  (cytosol)

Glycerophospholipid metabolism
1. cardiolipin synthase (rxn07267), EC 2.7.8.-
   2 Phosphatidylglycerol ⇌ Glycerol + Cardiolipin  (cytosol)

UREA CYCLE
1. rxn07456, EC 6.3.5.5
   2 ATP + NH3 + H2CO3 → 2 ADP + Phosphate + H+ + Carbamoylphosphate  (cytosol)

Ascorbate and aldarate metabolism
1. rxn07489, EC 3.1.3.-
   H2O + L-Galactose 1-phosphate → Phosphate + H+ + L-Galactose  (cytosol)

Biosynthesis of unsaturated fatty acids
1. rxn07573, EC 1.1.1.-
   NADPH + H+ + 3-Oxostearoyl-CoA → NADP + 3-Hydroxystearoyl-CoA  (cytosol)

superpathway of cytosolic glycolysis (plants), pyruvate dehydrogenase and TCA cycle
1. 2-Oxogluterate dehydrogenase (rxn08094), EC 1.2.4.2, 1.8.1.4, 2.3.1.61
   NAD + CoA + 2-Oxoglutarate → NADH + CO2 + Succinyl-CoA  (cytosol)

superpathway of branched chain amino acid biosynthesis
1. ketol-acid reductoisomerase (2-Acetolactate) (rxn08764), EC 1.1.1.86
   NADPH + H+ + 2-Aceto-2-hydroxybutanoate → NADP + 2,3-Dihydroxy-3-methylvalerate  (cytosol)

superpathway of phospholipid biosynthesis I (bacteria)
1. stearoyl-glycerol-3-phosphate O-acyltransferase (rxn10204), EC 2.3.1.15
   Glycerol-3-phosphate + strcoa → CoA + 1-octadecanoyl-sn-glycerol 3-phosphate  (cytosol)

Flavone and flavonol biosynthesis
1. beta-D-glucuronoside glucuronosohydrolase (rxn11513), EC 3.2.1.31
   H2O + Luteolin 7-O-[beta-D-glucuronosyl-(1->2)-beta-D-glucuronide]-4'-O-beta-D- glucuronide → Glucuronate + Luteolin 7-O-beta-D-diglucuronide  (cytosol)

Selenocompound metabolism
1. Hydrogen selenide:NADP+ oxidoreductase (rxn11571), EC 1.8.1.-
   3 NADPH + 3 H+ + Selenite → 3 H2O + 3 NADP + Selenide  (cytosol)

Chloroalkane and chloroalkene degradation
1. trans-3-Chloro-2-propene-1-ol:NAD+ oxidoreductase (rxn14054), EC 1.1.1.1
   NAD + trans-3-Chloro-2-propene-1-ol ⇌ NADH + H+ + 3-Chloroallyl aldehyde  (cytosol)
2. cis-3-Chloro-2-propene-1-ol:NAD+ oxidoreductase (rxn14089), EC 1.1.1.1
   NAD + cis-3-Chloro-2-propene-1-ol ⇌ NADH + H+ + cis-3-Chloroallyl aldehyde  (cytosol)

ketogluconate metabolism
1. 2-dehydro-L-idonate:NADP+ 5-oxidoreductase (rxn14063), EC 1.1.1.274
   NADP + L-Sorbosonate ⇌ NADPH + H+ + 2,5-diketo-D-gluconate  (cytosol)

ATP biosynthesis
1. ATP synthase (four protons for one ATP) (periplasm) (rxn08173), EC 3.6.3.14, 7.1.2.2
   ADP [cytosol] + Phosphate [cytosol] + 4 H+ [extracellularC] → H2O [cytosol] + ATP [cytosol] + 3 H+ [cytosol]

L-leucine degradation I
1. 4-Methyl-2-oxopentanoate:NAD+ oxidoreductase (rxn01207_1), EC 1.2.1.25
   ADP + Phosphate + Isovaleryl-CoA → ATP + CoA + Isovaleric acid  (cytosol)